A KEGG organism pathway
Organism: Phaeobacter piscinae (Prokaryotes > Bacteria > Alphaproteobacteria > Phaeobacter) (part 3 of 9)
The steps and any description are KEGG's general ones. This genome's genes are matched to them by orthology.

Reaction sequence 20:
2) Xanthosine 5'-phosphate <=> GMP. ATP + Xanthosine 5'-phosphate + Ammonia <=> AMP + Diphosphate + GMP (R01230, EC 6.3.5.2). Catalysed by GMP synthase (glutamine-hydrolysing): guaA (PhaeoP14_01367). Alternatively: ATP + Xanthosine 5'-phosphate + L-Glutamine + H2O <=> AMP + Diphosphate + GMP + L-Glutamate (R01231, EC 6.3.5.2). Catalysed by GMP synthase (glutamine-hydrolysing): guaA.
3) GMP <=> GDP. ATP + GMP <=> ADP + GDP (R00332, EC 2.7.4.8). Catalysed by guanylate kinase: gmk (PhaeoP14_01487).
4) GDP <=> GTP. ATP + GDP <=> ADP + GTP (R00330, EC 2.7.4.6). Catalysed by nucleoside-diphosphate kinase: ndk (PhaeoP14_01785).

Reaction sequence 21:
1) UMP <=> UDP. ATP + UMP <=> ADP + UDP (R00158, EC 2.7.4.22). Catalysed by uridylate kinase: pyrH (PhaeoP14_01324).
2) UDP <=> UTP. ATP + UDP <=> ADP + UTP (R00156, EC 2.7.4.6). Catalysed by nucleoside-diphosphate kinase: ndk.
3) UTP <=> CTP. ATP + UTP + Ammonia <=> ADP + Orthophosphate + CTP (R00571, EC 6.3.4.2). Catalysed by CTP synthase: pyrG (PhaeoP14_02178). Alternatively: ATP + UTP + L-Glutamine + H2O <=> ADP + Orthophosphate + CTP + L-Glutamate (R00573, EC 6.3.4.2). Catalysed by CTP synthase: pyrG.
4) CTP <=> CDP. ATP + CDP <=> ADP + CTP (R00570, EC 2.7.4.6). Catalysed by nucleoside-diphosphate kinase: ndk.

Reaction sequence 22:
1) L-Histidine <=> Urocanate. L-Histidine <=> Urocanate + Ammonia (R01168, EC 4.3.1.3). Catalysed by histidine ammonia-lyase: PhaeoP14_03442.
2) Urocanate <=> 4-Imidazolone-5-propanoate. 4-Imidazolone-5-propanoate <=> Urocanate + H2O (R02914, EC 4.2.1.49). Catalysed by urocanate hydratase: hutU (PhaeoP14_03440).
3) 4-Imidazolone-5-propanoate <=> N-Formimino-L-glutamate. 4-Imidazolone-5-propanoate + H2O <=> N-Formimino-L-glutamate (R02288, EC 3.5.2.7). Catalysed by imidazolonepropionase: hutI (PhaeoP14_03443).
4) N-Formimino-L-glutamate <=> N-Formyl-L-glutamate. N-Formimino-L-glutamate + H2O <=> N-Formyl-L-glutamate + Ammonia (R02286, EC 3.5.3.13). Catalysed by formimidoylglutamate deiminase: PhaeoP14_03444.
5) N-Formyl-L-glutamate <=> L-Glutamate. N-Formyl-L-glutamate + H2O <=> Formate + L-Glutamate (R00525, EC 3.5.1.68). Catalysed by N-formylglutamate deformylase: hutG (PhaeoP14_03441).

Reaction sequence 23:
1) L-Aspartate <=> Iminoaspartate. L-Aspartate + Oxygen <=> Iminoaspartate + Hydrogen peroxide (R00481, EC 1.4.3.16). Catalysed by L-aspartate oxidase: PhaeoP14_02520.
2) Iminoaspartate <=> Quinolinate. Quinolinate + 2 H2O + Orthophosphate <=> Iminoaspartate + Glycerone phosphate (R04292, EC 2.5.1.72). Catalysed by quinolinate synthase: nadA (PhaeoP14_02519).
3) Quinolinate <=> Nicotinate D-ribonucleotide. Nicotinate D-ribonucleotide + Diphosphate + CO2 <=> Quinolinate + 5-Phospho-alpha-D-ribose 1-diphosphate (R03348, EC 2.4.2.19). Catalysed by nicotinate-nucleotide pyrophosphorylase (carboxylating): nadC (PhaeoP14_02521).
4) Nicotinate D-ribonucleotide <=> Deamino-NAD+. ATP + Nicotinate D-ribonucleotide <=> Diphosphate + Deamino-NAD+ (R03005, EC 2.7.7.18). Catalysed by nicotinate-nucleotide adenylyltransferase: PhaeoP14_02372.
5) Deamino-NAD+ <=> NAD+. ATP + Deamino-NAD+ + Ammonia <=> AMP + Diphosphate + NAD+ (R00189, EC 6.3.1.5). Catalysed by NAD+ synthase: nadE (PhaeoP14_02389).

Reaction sequence 24:
1) D-Fructose 6-phosphate + D-Glyceraldehyde 3-phosphate <=> D-Erythrose 4-phosphate + D-Xylulose 5-phosphate (R01067, EC 2.2.1.1). Catalysed by transketolase: tktA (PhaeoP14_01620).
2) D-Erythrose 4-phosphate + D-Fructose 6-phosphate <=> Sedoheptulose 7-phosphate + D-Glyceraldehyde 3-phosphate. Sedoheptulose 7-phosphate + D-Glyceraldehyde 3-phosphate <=> D-Erythrose 4-phosphate + D-Fructose 6-phosphate (R08575, EC 2.2.1.2). Catalysed by transaldolase: tal (PhaeoP14_00500).
3) Sedoheptulose 7-phosphate + D-Glyceraldehyde 3-phosphate <=> D-Ribose 5-phosphate + D-Xylulose 5-phosphate (R01641, EC 2.2.1.1). Catalysed by transketolase: tktA.
4) D-Xylulose 5-phosphate <=> D-Ribulose 5-phosphate. D-Ribulose 5-phosphate <=> D-Xylulose 5-phosphate (R01529, EC 5.1.3.1). Catalysed by ribulose-phosphate 3-epimerase: rpe (PhaeoP14_00334).
5) D-Ribulose 5-phosphate <=> D-Ribose 5-phosphate. D-Ribose 5-phosphate <=> D-Ribulose 5-phosphate (R01056, EC 5.3.1.6). Catalysed by ribose 5-phosphate isomerase A: rpiA (PhaeoP14_02160); ribose 5-phosphate isomerase B: rpiB (PhaeoP14_00991).

Reaction sequence 25:
1) Pantothenate <=> D-4'-Phosphopantothenate. ATP + Pantothenate <=> ADP + D-4'-Phosphopantothenate (R03018, EC 2.7.1.33). Catalysed by type III pantothenate kinase: coaX (PhaeoP14_00974).
2) D-4'-Phosphopantothenate <=> (R)-4'-Phosphopantothenoyl-L-cysteine. CTP + D-4'-Phosphopantothenate + L-Cysteine <=> CMP + Diphosphate + (R)-4'-Phosphopantothenoyl-L-cysteine (R04231, EC 6.3.2.5). Catalysed by phosphopantothenoylcysteine decarboxylase / phosphopantothenate---cysteine ligase: coaBC (PhaeoP14_02409).
3) (R)-4'-Phosphopantothenoyl-L-cysteine <=> Pantetheine 4'-phosphate. (R)-4'-Phosphopantothenoyl-L-cysteine <=> Pantetheine 4'-phosphate + CO2 (R03269, EC 4.1.1.36). Catalysed by phosphopantothenoylcysteine decarboxylase / phosphopantothenate---cysteine ligase: coaBC.
4) Pantetheine 4'-phosphate <=> Dephospho-CoA. ATP + Pantetheine 4'-phosphate <=> Diphosphate + Dephospho-CoA (R03035, EC 2.7.7.3). Catalysed by pantetheine-phosphate adenylyltransferase: coaA (PhaeoP14_01625).
5) Dephospho-CoA <=> CoA. ATP + Dephospho-CoA <=> ADP + CoA (R00130, EC 2.7.1.24). Catalysed by dephospho-CoA kinase: coaE (PhaeoP14_03325).

Reaction sequence 26:
1) Pimeloyl-[acyl-carrier protein] <=> 8-Amino-7-oxononanoate. Pimeloyl-[acyl-carrier protein] + L-Alanine <=> 8-Amino-7-oxononanoate + Acyl-carrier protein + CO2 (R10124, EC 2.3.1.47). Catalysed by 8-amino-7-oxononanoate synthase: bioF (PhaeoP14_00833).
2) New starting compound: Pimeloyl-CoA <=> 8-Amino-7-oxononanoate. Pimeloyl-CoA + L-Alanine <=> 8-Amino-7-oxononanoate + CoA + CO2 (R03210, EC 2.3.1.47). Catalysed by 8-amino-7-oxononanoate synthase: bioF.
3) 8-Amino-7-oxononanoate <=> 7,8-Diaminononanoate. S-Adenosyl-L-methionine + 8-Amino-7-oxononanoate <=> S-Adenosyl-4-methylthio-2-oxobutanoate + 7,8-Diaminononanoate (R03231, EC 2.6.1.62). Catalysed by adenosylmethionine---8-amino-7-oxononanoate aminotransferase: bioA (PhaeoP14_00835).
4) 7,8-Diaminononanoate <=> Dethiobiotin. ATP + 7,8-Diaminononanoate + CO2 <=> ADP + Orthophosphate + Dethiobiotin (R03182, EC 6.3.3.3). Catalysed by dethiobiotin synthetase: bioD (PhaeoP14_00834).
5) Dethiobiotin <=> Biotin. Dethiobiotin + Sulfur donor + 2 S-Adenosyl-L-methionine + 2 e- + 2 H+ <=> Biotin + 2 L-Methionine + 2 5'-Deoxyadenosine (R01078, EC 2.8.1.6). Catalysed by biotin synthase: bioB (PhaeoP14_00832).

Reaction sequence 27:
1) D-Galactonate <=> 2-Dehydro-3-deoxy-D-galactonate. D-Galactonate <=> 2-Dehydro-3-deoxy-D-galactonate + H2O (R03033, EC 4.2.1.6). Catalysed by galactonate dehydratase: PhaeoP14_00372.
2) 2-Dehydro-3-deoxy-D-galactonate <=> 2-Dehydro-3-deoxy-6-phospho-D-galactonate. ATP + 2-Dehydro-3-deoxy-D-galactonate <=> ADP + 2-Dehydro-3-deoxy-6-phospho-D-galactonate (R03387, EC 2.7.1.58). Catalysed by 2-dehydro-3-deoxygalactonokinase: PhaeoP14_00447, dgoK (PhaeoP14_00656).
3) 2-Dehydro-3-deoxy-6-phospho-D-galactonate <=> D-Glyceraldehyde 3-phosphate. 2-Dehydro-3-deoxy-6-phospho-D-galactonate <=> Pyruvate + D-Glyceraldehyde 3-phosphate (R01064, EC 4.1.2.21). Catalysed by 2-dehydro-3-deoxyphosphogalactonate aldolase: dgoA (PhaeoP14_00655).
4) D-Glyceraldehyde 3-phosphate <=> 3-Phospho-D-glyceroyl phosphate. Reaction R01061 (gapA, gapB, gap), as in step 5 of reaction sequence 12.
5) 3-Phospho-D-glyceroyl phosphate <=> 3-Phospho-D-glycerate. Reaction R01512 (pgk), as in step 4 of reaction sequence 12.

Reaction sequence 28:
1) GTP <=> (8S)-3',8-Cyclo-7,8-dihydroguanosine 5'-triphosphate. GTP + S-Adenosyl-L-methionine + Reduced acceptor <=> (8S)-3',8-Cyclo-7,8-dihydroguanosine 5'-triphosphate + 5'-Deoxyadenosine + L-Methionine + Acceptor (R09394, EC 4.1.99.22). Catalysed by GTP 3',8-cyclase: moaA (PhaeoP14_00938).
2) (8S)-3',8-Cyclo-7,8-dihydroguanosine 5'-triphosphate <=> Precursor Z. (8S)-3',8-Cyclo-7,8-dihydroguanosine 5'-triphosphate + H2O <=> Precursor Z + Diphosphate (R11372, EC 4.6.1.17). Catalysed by cyclic pyranopterin monophosphate synthase: moaC (PhaeoP14_01592).
3) Precursor Z <=> Molybdopterin. Precursor Z + 2 Thiocarboxy-[sulfur-carrier protein] <=> Molybdopterin + 2 Sulfur-carrier protein (R09395, EC 2.8.1.12). Catalysed by molybdopterin synthase catalytic subunit: moaE (PhaeoP14_00209).
4) Molybdopterin <=> Adenylated molybdopterin. ATP + Molybdopterin <=> Diphosphate + Adenylated molybdopterin (R09726, EC 2.7.7.75). Catalysed by molybdopterin adenylyltransferase: moaB (PhaeoP14_00225).
5) Adenylated molybdopterin <=> Molybdoenzyme molybdenum cofactor. Adenylated molybdopterin + Molybdate <=> Molybdoenzyme molybdenum cofactor + AMP + H2O (R09735, EC 2.10.1.1). Catalysed by molybdopterin molybdotransferase: moeA1 (PhaeoP14_00244), moeA2 (PhaeoP14_01593).

Reaction sequence 29:
1) IMP <=> N6-(1,2-Dicarboxyethyl)-AMP. GTP + IMP + L-Aspartate <=> GDP + Orthophosphate + N6-(1,2-Dicarboxyethyl)-AMP (R01135, EC 6.3.4.4). Catalysed by adenylosuccinate synthase: purA (PhaeoP14_02168).
2) N6-(1,2-Dicarboxyethyl)-AMP <=> AMP. N6-(1,2-Dicarboxyethyl)-AMP <=> Fumarate + AMP (R01083, EC 4.3.2.2). Catalysed by adenylosuccinate lyase: purB.
3) AMP <=> ADP. ATP + AMP <=> 2 ADP (R00127, EC 2.7.4.3). Catalysed by adenylate kinase: adk2 (PhaeoP14_01213), adk1 (PhaeoP14_02873).
4) ADP <=> ATP. ATP + NDP <=> ADP + Nucleoside triphosphate (R00331, EC 2.7.4.6). Catalysed by nucleoside-diphosphate kinase: ndk.

Reaction sequence 30:
1) Tetrahydrofolate <=> 5,10-Methylenetetrahydrofolate. 5,10-Methylenetetrahydrofolate + Glycine + H2O <=> Tetrahydrofolate + L-Serine (R00945, EC 2.1.2.1). Catalysed by glycine hydroxymethyltransferase: glyA (PhaeoP14_01107), PhaeoP14_02244.
2) 5,10-Methylenetetrahydrofolate <=> 5,10-Methenyltetrahydrofolate. 5,10-Methylenetetrahydrofolate + NADP+ <=> 5,10-Methenyltetrahydrofolate + NADPH (R01220, EC 1.5.1.5). Catalysed by methylenetetrahydrofolate dehydrogenase (NADP+) / methenyltetrahydrofolate cyclohydrolase: folD (PhaeoP14_00523).
3) 5,10-Methenyltetrahydrofolate <=> 10-Formyltetrahydrofolate. 5,10-Methenyltetrahydrofolate + H2O <=> 10-Formyltetrahydrofolate + H+ (R01655, EC 3.5.4.9). Catalysed by methylenetetrahydrofolate dehydrogenase (NADP+) / methenyltetrahydrofolate cyclohydrolase: folD.
4) 10-Formyltetrahydrofolate <=> Tetrahydrofolate. Tetrahydrofolate + Formate + ATP <=> ADP + Orthophosphate + 10-Formyltetrahydrofolate (R00943, EC 6.3.4.3). Catalysed by formate--tetrahydrofolate ligase: fhs (PhaeoP14_00521).

Reaction sequence 31:
1) beta-D-Glucose 6-phosphate <=> D-Glucono-1,5-lactone 6-phosphate. beta-D-Glucose 6-phosphate + NADP+ <=> D-Glucono-1,5-lactone 6-phosphate + NADPH + H+ (R02736, EC 1.1.1.363, 1.1.1.49). Catalysed by glucose-6-phosphate 1-dehydrogenase: zwf1 (PhaeoP14_01420), zwf2 (PhaeoP14_02560).
2) D-Glucono-1,5-lactone 6-phosphate <=> 6-Phospho-D-gluconate. D-Glucono-1,5-lactone 6-phosphate + H2O <=> 6-Phospho-D-gluconate (R02035, EC 3.1.1.31). Catalysed by 6-phosphogluconolactonase: pgl (PhaeoP14_01421).
3) 6-Phospho-D-gluconate <=> 2-Dehydro-3-deoxy-6-phospho-D-gluconate. 6-Phospho-D-gluconate <=> 2-Dehydro-3-deoxy-6-phospho-D-gluconate + H2O (R02036, EC 4.2.1.12). Catalysed by phosphogluconate dehydratase: edd (PhaeoP14_02561).
4) 2-Dehydro-3-deoxy-6-phospho-D-gluconate <=> D-Glyceraldehyde 3-phosphate + Pyruvate (R05605, EC 4.1.2.14). Catalysed by 2-dehydro-3-deoxyphosphogluconate aldolase / (4S)-4-hydroxy-2-oxoglutarate aldolase: eda (PhaeoP14_02562).

Reaction sequence 32:
1) Glycine + Lipoylprotein <=> [Protein]-S8-aminomethyldihydrolipoyllysine + CO2 (R03425, EC 1.4.4.2). Catalysed by glycine cleavage system P protein (glycine dehydrogenase): gcvP_1 (PhaeoP14_00480), gcvP_2 (PhaeoP14_03792).
2) [Protein]-S8-aminomethyldihydrolipoyllysine + Tetrahydrofolate <=> Dihydrolipoylprotein + 5,10-Methylenetetrahydrofolate + Ammonia (R04125, EC 2.1.2.10). Catalysed by glycine cleavage system T protein (aminomethyltransferase): gcvT (PhaeoP14_03794).
3) Dihydrolipoylprotein <=> Lipoylprotein. Dihydrolipoylprotein + NAD+ <=> Lipoylprotein + NADH + H+ (R03815, EC 1.8.1.4). Catalysed by dihydrolipoyl dehydrogenase: lpd2, lpdA2, lpdA.
4) From the substrate of step 2: Glycine + Tetrahydrofolate <=> Ammonia + 5,10-Methylenetetrahydrofolate. Glycine + Tetrahydrofolate + NAD+ <=> 5,10-Methylenetetrahydrofolate + Ammonia + CO2 + NADH + H+ (R01221, EC 1.4.1.27). Catalysed by glycine cleavage system P protein (glycine dehydrogenase): gcvP_1, gcvP_2; dihydrolipoyl dehydrogenase: lpd2, lpdA2, lpdA; glycine cleavage system T protein (aminomethyltransferase): gcvT; glycine cleavage system H protein: gcvH_1 (PhaeoP14_00479), gcvH_2 (PhaeoP14_03793).

Reaction sequence 33:
1) 3-Methyl-2-oxobutanoic acid + Acetyl-CoA <=> alpha-Isopropylmalate. alpha-Isopropylmalate + CoA <=> Acetyl-CoA + 3-Methyl-2-oxobutanoic acid + H2O (R01213, EC 2.3.3.13). Catalysed by 2-isopropylmalate synthase: PhaeoP14_01548, leuA_1 (PhaeoP14_02391).
2) alpha-Isopropylmalate => (2R,3S)-3-Isopropylmalate. alpha-Isopropylmalate <=> 2-Isopropylmaleate + H2O (R03968, EC 4.2.1.33). Catalysed by 3-isopropylmalate/(R)-2-methylmalate dehydratase large subunit: leuC (PhaeoP14_02748); 3-isopropylmalate/(R)-2-methylmalate dehydratase small subunit: leuD (PhaeoP14_02749). Then: (2R,3S)-3-Isopropylmalate <=> 2-Isopropylmaleate + H2O (R04001, EC 4.2.1.33). Catalysed by 3-isopropylmalate/(R)-2-methylmalate dehydratase large subunit: leuC; 3-isopropylmalate/(R)-2-methylmalate dehydratase small subunit: leuD.
3) (2R,3S)-3-Isopropylmalate <=> 4-Methyl-2-oxopentanoate. (2R,3S)-3-Isopropylmalate + NAD+ <=> (2S)-2-Isopropyl-3-oxosuccinate + NADH + H+ (R04426, EC 1.1.1.85). Catalysed by 3-isopropylmalate dehydrogenase: leuB (PhaeoP14_02753). Then: 4-Methyl-2-oxopentanoate + CO2 <=> (2S)-2-Isopropyl-3-oxosuccinate (R01652). Non-enzymatic.

Reaction sequence 34 (genes listed for only part of it):
1) Acetyl-CoA <=> Malonyl-CoA. ATP + Acetyl-CoA + HCO3- <=> ADP + Orthophosphate + Malonyl-CoA (R00742, EC 6.4.1.2). Catalysed by acetyl-CoA carboxylase, biotin carboxylase subunit: accC (PhaeoP14_01179); acetyl-CoA carboxylase carboxyl transferase subunit alpha: accA (PhaeoP14_02825); acetyl-CoA carboxylase carboxyl transferase subunit beta: accD (PhaeoP14_00079); acetyl-CoA carboxylase biotin carboxyl carrier protein: PhaeoP14_01180.
2) Malonyl-CoA <=> Malonyl-[acyl-carrier protein]. Malonyl-CoA + Acyl-carrier protein <=> CoA + Malonyl-[acyl-carrier protein] (R01626, EC 2.3.1.39). Catalysed by [acyl-carrier-protein] S-malonyltransferase: fabD (PhaeoP14_01685), PhaeoP14_03161.
3) From the substrate of step 1: Acetyl-CoA <=> Acetyl-[acyl-carrier protein]. Reaction R01624. No gene is listed for this step.
4) Acetyl-[acyl-carrier protein] + Malonyl-[acyl-carrier protein] <=> Acetoacetyl-[acp]. Reaction R04355 (fabB, fabF2), as in step 1 of reaction sequence 1.
Alternative to steps 3-4: Acetyl-CoA + Malonyl-[acyl-carrier protein] <=> Acetoacetyl-[acp]. Acetyl-CoA + Malonyl-[acyl-carrier protein] <=> Acetoacetyl-[acp] + CoA + CO2 (R10707, EC 2.3.1.180). Catalysed by 3-oxoacyl-[acyl-carrier-protein] synthase III: fabH (PhaeoP14_01041), PhaeoP14_01283.

Reaction sequence 35:
1) D-Glucose 1-phosphate <=> dTDP-glucose. dTTP + D-Glucose 1-phosphate <=> Diphosphate + dTDP-glucose (R02328, EC 2.7.7.24). Catalysed by glucose-1-phosphate thymidylyltransferase: rfbA (PhaeoP14_03871).
2) dTDP-glucose <=> dTDP-4-oxo-6-deoxy-D-glucose. dTDP-glucose <=> dTDP-4-oxo-6-deoxy-D-glucose + H2O (R06513, EC 4.2.1.46). Catalysed by dTDP-glucose 4,6-dehydratase: rffG (PhaeoP14_03869).
3) dTDP-4-oxo-6-deoxy-D-glucose <=> dTDP-4-dehydro-beta-L-rhamnose (R06514, EC 5.1.3.13). Catalysed by dTDP-4-dehydrorhamnose 3,5-epimerase: rfbC (PhaeoP14_03868).
4) dTDP-4-dehydro-beta-L-rhamnose <=> dTDP-L-rhamnose. dTDP-L-rhamnose + NADP+ <=> dTDP-4-dehydro-beta-L-rhamnose + NADPH + H+ (R02777, EC 1.1.1.133). Catalysed by dTDP-4-dehydrorhamnose reductase: rfbD (PhaeoP14_03870).

Reaction sequence 36:
1) Octanoyl-[acp] <=> [Lipoyl-carrier protein E2]-N6-octanoyl-L-lysine. Octanoyl-[acp] + Lipoyl-carrier protein E2 <=> [Lipoyl-carrier protein E2]-N6-octanoyl-L-lysine + Acyl-carrier protein (R12427, EC 2.3.1.181). Catalysed by lipoyl(octanoyl) transferase: lipB (PhaeoP14_00598).
2) [Lipoyl-carrier protein E2]-N6-octanoyl-L-lysine <=> Enzyme N6-(dihydrolipoyl)lysine. [Lipoyl-carrier protein E2]-N6-octanoyl-L-lysine + [Fe-S] cluster scaffold protein carrying a [4Fe-4S]2+ cluster + 2 S-Adenosyl-L-methionine + 2 Reduced [2Fe-2S] ferredoxin + 8 H+ <=> Enzyme N6-(dihydrolipoyl)lysine + [Fe-S] cluster scaffold protein + 2 Hydrogen sulfide + 4 Fe2+ + 2 L-Methionine + 2 5'-Deoxyadenosine + 2 Oxidized [2Fe-2S] ferredoxin (R12423, EC 2.8.1.8). Catalysed by lipoyl synthase: PhaeoP14_01372, lipA (PhaeoP14_03796).
3) From the substrate of step 1: Octanoyl-[acp] <=> [Glycine cleavage system H]-N6-octanoyl-L-lysine. Octanoyl-[acp] + Glycine cleavage system H <=> [Glycine cleavage system H]-N6-octanoyl-L-lysine + Acyl-carrier protein (R12428, EC 2.3.1.181). Catalysed by lipoyl(octanoyl) transferase: lipB.
4) [Glycine cleavage system H]-N6-octanoyl-L-lysine <=> Dihydrolipoylprotein. [Glycine cleavage system H]-N6-octanoyl-L-lysine + [Fe-S] cluster scaffold protein carrying a [4Fe-4S]2+ cluster + 2 S-Adenosyl-L-methionine + 2 Reduced [2Fe-2S] ferredoxin + 8 H+ <=> Dihydrolipoylprotein + [Fe-S] cluster scaffold protein + 2 Hydrogen sulfide + 4 Fe2+ + 2 L-Methionine + 2 5'-Deoxyadenosine + 2 Oxidized [2Fe-2S] ferredoxin (R12424, EC 2.8.1.8). Catalysed by lipoyl synthase: PhaeoP14_01372, lipA.

Reaction sequence 37:
1) GMP <=> Guanosine. GMP + H2O <=> Guanosine + Orthophosphate (R01227, EC 3.1.3.5). Catalysed by 5'/3'-nucleotidase: surE; 5'-nucleotidase / UDP-sugar diphosphatase: PhaeoP14_01136.
2) Guanosine <=> Guanine. Guanosine + Orthophosphate <=> Guanine + alpha-D-Ribose 1-phosphate (R02147, EC 2.4.2.1). Catalysed by purine-nucleoside phosphorylase: deoD; purine-nucleoside/S-methyl-5'-thioadenosine phosphorylase / adenosine deaminase: PhaeoP14_02260.
3) Guanine <=> Xanthine. Guanine + H2O <=> Xanthine + Ammonia (R01676, EC 3.5.4.3). Catalysed by guanine deaminase: guaD (PhaeoP14_01997).
4) Xanthine <=> Urate. Reaction R02103 (xdhA, xdhB), as in step 7 of reaction sequence 19.

Reaction sequence 38:
1) 3-Phospho-D-glycerate <=> 3-Phosphonooxypyruvate. 3-Phospho-D-glycerate + NAD+ <=> 3-Phosphonooxypyruvate + NADH + H+ (R01513, EC 1.1.1.95). Catalysed by D-3-phosphoglycerate dehydrogenase / 2-oxoglutarate reductase: serA (PhaeoP14_03422).
2) 3-Phosphonooxypyruvate <=> O-Phospho-L-serine. O-Phospho-L-serine + 2-Oxoglutarate <=> 3-Phosphonooxypyruvate + L-Glutamate (R04173, EC 2.6.1.52). Catalysed by phosphoserine aminotransferase: serC (PhaeoP14_03423).
3) O-Phospho-L-serine <=> L-Serine. O-Phospho-L-serine + H2O <=> L-Serine + Orthophosphate (R00582, EC 3.1.3.3). Catalysed by phosphoserine phosphatase: serB (PhaeoP14_03425).

Reaction sequence 39:
1) L-Glutamate <=> L-Glutamyl 5-phosphate. ATP + L-Glutamate <=> ADP + L-Glutamyl 5-phosphate (R00239, EC 2.7.2.11). Catalysed by glutamate 5-kinase: proB (PhaeoP14_01458).
2) L-Glutamyl 5-phosphate <=> L-Glutamate 5-semialdehyde. L-Glutamate 5-semialdehyde + Orthophosphate + NADP+ <=> L-Glutamyl 5-phosphate + NADPH + H+ (R03313, EC 1.2.1.41). Catalysed by glutamate-5-semialdehyde dehydrogenase: proA (PhaeoP14_01459).
3) L-Glutamate 5-semialdehyde <=> (S)-1-Pyrroline-5-carboxylate. L-Glutamate 5-semialdehyde <=> (S)-1-Pyrroline-5-carboxylate + H2O (R03314). Non-enzymatic.
4) (S)-1-Pyrroline-5-carboxylate <=> L-Proline. L-Proline + NADP+ <=> (S)-1-Pyrroline-5-carboxylate + NADPH + H+ (R01251, EC 1.5.1.2). Catalysed by pyrroline-5-carboxylate reductase: proC (PhaeoP14_02255).

Reaction sequence 40:
1) alpha-D-Glucose <=> alpha-D-Glucose 6-phosphate. ATP + alpha-D-Glucose <=> ADP + alpha-D-Glucose 6-phosphate (R01786, EC 2.7.1.2). Catalysed by glucokinase: glk (PhaeoP14_00464).
2) alpha-D-Glucose 6-phosphate <=> D-Glucose 1-phosphate. D-Glucose 1-phosphate <=> alpha-D-Glucose 6-phosphate (R00959, EC 5.4.2.2). Catalysed by phosphomannomutase / phosphoglucomutase: algC (PhaeoP14_02220).
3) D-Glucose 1-phosphate <=> UDP-glucose. UTP + D-Glucose 1-phosphate <=> Diphosphate + UDP-glucose (R00289, EC 2.7.7.9). Catalysed by UTP--glucose-1-phosphate uridylyltransferase: celA (PhaeoP14_03255).

Reaction sequence 41:
1) Choline <=> Betaine aldehyde. Choline + Acceptor <=> Betaine aldehyde + Reduced acceptor (R01025, EC 1.1.99.1). Catalysed by choline dehydrogenase: betA (PhaeoP14_01977).
2) Betaine aldehyde <=> Betaine. Betaine aldehyde + NAD+ + H2O <=> Betaine + NADH + 2 H+ (R02565, EC 1.2.1.8). Catalysed by betaine-aldehyde dehydrogenase: betB2 (PhaeoP14_01978). Alternatively: Betaine aldehyde + NADP+ + H2O <=> Betaine + NADPH + 2 H+ (R02566, EC 1.2.1.8). Catalysed by betaine-aldehyde dehydrogenase: betB2.

Reaction sequence 42:
1) Phosphatidylethanolamine <=> Phosphatidyl-N-methylethanolamine. S-Adenosyl-L-methionine + Phosphatidylethanolamine <=> S-Adenosyl-L-homocysteine + Phosphatidyl-N-methylethanolamine (R02056, EC 2.1.1.17). Catalysed by phosphatidylethanolamine/phosphatidyl-N-methylethanolamine N-methyltransferase: pmtA (PhaeoP14_02731).
2) Phosphatidyl-N-methylethanolamine <=> Phosphatidyl-N-dimethylethanolamine. S-Adenosyl-L-methionine + Phosphatidyl-N-methylethanolamine <=> S-Adenosyl-L-homocysteine + Phosphatidyl-N-dimethylethanolamine (R03424, EC 2.1.1.71). Catalysed by phosphatidylethanolamine/phosphatidyl-N-methylethanolamine N-methyltransferase: pmtA.
3) Phosphatidyl-N-dimethylethanolamine <=> Phosphatidylcholine. S-Adenosyl-L-methionine + Phosphatidyl-N-dimethylethanolamine <=> S-Adenosyl-L-homocysteine + Phosphatidylcholine (R01320, EC 2.1.1.71). Catalysed by phosphatidylethanolamine/phosphatidyl-N-methylethanolamine N-methyltransferase: pmtA.

Reaction sequence 43:
1) Phosphatidate <=> CDP-diacylglycerol. CTP + Phosphatidate <=> Diphosphate + CDP-diacylglycerol (R01799, EC 2.7.7.41). Catalysed by phosphatidate cytidylyltransferase: cdsA (PhaeoP14_01327).
2) CDP-diacylglycerol <=> Phosphatidylserine. CDP-diacylglycerol + L-Serine <=> CMP + Phosphatidylserine (R01800, EC 2.7.8.8). Catalysed by CDP-diacylglycerol---serine O-phosphatidyltransferase: PhaeoP14_02732.
3) Phosphatidylserine <=> Phosphatidylethanolamine. Phosphatidylserine <=> Phosphatidylethanolamine + CO2 (R02055, EC 4.1.1.65). Catalysed by phosphatidylserine decarboxylase: PhaeoP14_01350.

Reaction sequence 44:
1) Carbamoyl phosphate + L-Ornithine <=> L-Citrulline. Carbamoyl phosphate + L-Ornithine <=> Orthophosphate + L-Citrulline (R01398, EC 2.1.3.3). Catalysed by ornithine carbamoyltransferase: argF (PhaeoP14_02208).
2) L-Citrulline + L-Aspartate <=> N-(L-Arginino)succinate. ATP + L-Citrulline + L-Aspartate <=> AMP + Diphosphate + N-(L-Arginino)succinate (R01954, EC 6.3.4.5). Catalysed by argininosuccinate synthase: argG (PhaeoP14_03301).
3) N-(L-Arginino)succinate <=> L-Arginine + Fumarate. N-(L-Arginino)succinate <=> Fumarate + L-Arginine (R01086, EC 4.3.2.1). Catalysed by argininosuccinate lyase: argH (PhaeoP14_00265).

Reaction sequence 45:
1) D-Fructose 6-phosphate <=> D-Mannose 6-phosphate. D-Mannose 6-phosphate <=> D-Fructose 6-phosphate (R00772, EC 5.3.1.8). Catalysed by mannose-1-phosphate guanylyltransferase / mannose-6-phosphate isomerase: PhaeoP14_01781, PhaeoP14_03864.
2) D-Mannose 6-phosphate <=> D-Mannose 1-phosphate (R01818, EC 5.4.2.8). Catalysed by phosphomannomutase / phosphoglucomutase: algC.
3) D-Mannose 1-phosphate <=> GDP-mannose. GTP + D-Mannose 1-phosphate <=> Diphosphate + GDP-mannose (R00885, EC 2.7.7.13). Catalysed by mannose-1-phosphate guanylyltransferase / mannose-6-phosphate isomerase: PhaeoP14_01781, PhaeoP14_03864.

Reaction sequence 46:
1) L-Serine <=> O-Acetyl-L-serine. L-Serine + Acetyl-CoA <=> O-Acetyl-L-serine + CoA (R00586, EC 2.3.1.30). Catalysed by serine O-acetyltransferase: PhaeoP14_01660.
2) O-Acetyl-L-serine + Hydrogen sulfide <=> L-Cysteine. O-Acetyl-L-serine + Hydrogen sulfide <=> L-Cysteine + Acetate (R00897, EC 2.5.1.47). Catalysed by cysteine synthase: cysK_2 (PhaeoP14_01298), cysK_3 (PhaeoP14_02103).

Reaction sequence 47 (genes listed for only part of it):
1) Dimethylallyl diphosphate + Isopentenyl diphosphate <=> Geranyl diphosphate. Dimethylallyl diphosphate + Isopentenyl diphosphate <=> Diphosphate + Geranyl diphosphate (R01658, EC 2.5.1.1). Catalysed by farnesyl diphosphate synthase: ispA (PhaeoP14_03223).
2) Geranyl diphosphate + Isopentenyl diphosphate <=> trans,trans-Farnesyl diphosphate. Geranyl diphosphate + Isopentenyl diphosphate <=> Diphosphate + trans,trans-Farnesyl diphosphate (R02003, EC 2.5.1.10). Catalysed by farnesyl diphosphate synthase: ispA.
3) trans,trans-Farnesyl diphosphate + Isopentenyl diphosphate <=> Geranylgeranyl diphosphate. Reaction R02061. No gene is listed for this step.

Reaction sequence 48:
1) L-Arginine <=> L-Ornithine. L-Arginine + H2O <=> L-Ornithine + Urea (R00551, EC 3.5.3.1). Catalysed by arginase: arcA (PhaeoP14_01539).
2) L-Ornithine <=> Putrescine. L-Ornithine <=> Putrescine + CO2 (R00670, EC 4.1.1.17). Catalysed by ornithine decarboxylase: PhaeoP14_00298, PhaeoP14_01083.

Reaction sequence 49:
1) L-Glutamate <=> gamma-L-Glutamyl-L-cysteine. ATP + L-Glutamate + L-Cysteine <=> ADP + Orthophosphate + gamma-L-Glutamyl-L-cysteine (R00894, EC 6.3.2.2). Catalysed by glutamate---cysteine ligase: PhaeoP14_00216.
2) gamma-L-Glutamyl-L-cysteine <=> Glutathione. ATP + gamma-L-Glutamyl-L-cysteine + Glycine <=> ADP + Orthophosphate + Glutathione (R00497, EC 6.3.2.3). Catalysed by glutathione synthase: gshB (PhaeoP14_02416).

Reaction sequence 50:
1) Acetyl-CoA <=> Acetyl phosphate. Acetyl-CoA + Orthophosphate <=> CoA + Acetyl phosphate (R00230, EC 2.3.1.8). Catalysed by phosphate acetyltransferase: PhaeoP14_02658.
2) Acetyl phosphate <=> Acetate. ATP + Acetate <=> ADP + Acetyl phosphate (R00315, EC 2.7.2.1). Catalysed by acetate kinase: ackA (PhaeoP14_02657).

Reaction sequence 51:
1) (S)-Malate <=> Pyruvate + CO2. (S)-Malate + NADP+ <=> Pyruvate + CO2 + NADPH + H+ (R00216, EC 1.1.1.40). Catalysed by malate dehydrogenase (oxaloacetate-decarboxylating)(NADP+): dme (PhaeoP14_01111), tme (PhaeoP14_03308).
2) Pyruvate <=> Phosphoenolpyruvate. ATP + Pyruvate + Orthophosphate <=> AMP + Phosphoenolpyruvate + Diphosphate (R00206, EC 2.7.9.1). Catalysed by pyruvate, orthophosphate dikinase: ppdK (PhaeoP14_00573).

Reaction sequence 52:
1) L-Proline <=> (S)-1-Pyrroline-5-carboxylate. L-Proline + Quinone <=> (S)-1-Pyrroline-5-carboxylate + Hydroquinone (R01253, EC 1.5.5.2). Catalysed by RHH-type transcriptional regulator, proline utilization regulon repressor / proline dehydrogenase / delta 1-pyrroline-5-carboxylate dehydrogenase: putA (PhaeoP14_01094).
2) (S)-1-Pyrroline-5-carboxylate <=> L-Glutamate 5-semialdehyde. L-Glutamate 5-semialdehyde <=> (S)-1-Pyrroline-5-carboxylate + H2O (R03314). Non-enzymatic.
3) L-Glutamate 5-semialdehyde <=> L-Glutamate. L-Glutamate 5-semialdehyde + NADP+ + H2O <=> L-Glutamate + NADPH + H+ (R13148, EC 1.2.1.88). Catalysed by RHH-type transcriptional regulator, proline utilization regulon repressor / proline dehydrogenase / delta 1-pyrroline-5-carboxylate dehydrogenase: putA.

Reaction sequence 53:
1) GDP-mannose <=> GDP-4-dehydro-6-deoxy-D-mannose. GDP-mannose <=> GDP-4-dehydro-6-deoxy-D-mannose + H2O (R00888, EC 4.2.1.47). Catalysed by GDPmannose 4,6-dehydratase: gmd_1 (PhaeoP14_00151), gmd_2 (PhaeoP14_03862).
2) GDP-4-dehydro-6-deoxy-D-mannose <=> GDP-L-fucose. GDP-L-fucose + NADP+ <=> GDP-4-dehydro-6-deoxy-D-mannose + NADPH + H+ (R05692, EC 1.1.1.271). Catalysed by GDP-L-fucose synthase: fcl (PhaeoP14_03863).

Reaction sequence 54:
1) UDP-glucose <=> UDP-glucuronate. UDP-glucose + H2O + 2 NAD+ <=> UDP-glucuronate + 2 NADH + 2 H+ (R00286, EC 1.1.1.22). Catalysed by UDPglucose 6-dehydrogenase: ugd (PhaeoP14_03846).
2) UDP-glucuronate <=> UDP-D-galacturonate (R01385, EC 5.1.3.6). Catalysed by UDP-glucuronate 4-epimerase: PhaeoP14_03847.

Reaction sequence 55:
1) UDP-glucose <=> UDP-alpha-D-galactose (R00291, EC 5.1.3.2). Catalysed by UDP-glucose 4-epimerase: PhaeoP14_03254, PhaeoP14_03874.
2) UDP-alpha-D-galactose <=> UDP-alpha-D-galactofuranose (R00505, EC 5.4.99.9). Catalysed by UDP-galactopyranose mutase: glf (PhaeoP14_03852).

Reaction sequence 56 (genes listed for only part of it):
1) Acetyl-CoA <=> Malonyl-CoA. Reaction R00742 (accC, accA, accD, PhaeoP14_01180), as in step 1 of reaction sequence 34.
2) Malonyl-CoA <=> 3-Oxopropanoate. Reaction R00740. No gene is listed for this step.
3) 3-Oxopropanoate <=> 3-Hydroxypropanoate. Reaction R09289. No gene is listed for this step.

The pathway described above: Metabolic pathways - Phaeobacter piscinae
KEGG pathway ppic01100
